Fatty acid metabolism - Hymenobacter sp. DG25B
KEGG pathway hyd01212
Organism: Hymenobacter sp. DG25B (Prokaryotes > Bacteria > Bacteroidota > Hymenobacter)
Derived from the reference map by orthology, which does not show that the pathway is active here.
Class: Pathway map

## Fatty acid biosynthesis, elongation (module M00083, complete in this genome)
1) Acetyl-[acyl-carrier protein] + Malonyl-[acyl-carrier protein] => Acetoacetyl-[acp]. Acetyl-[acyl-carrier protein] + Malonyl-[acyl-carrier protein] <=> Acetoacetyl-[acp] + CO2 + Acyl-carrier protein (R04355, EC 2.3.1.179). Catalysed by 3-oxoacyl-[acyl-carrier-protein] synthase II: PK28_05570, PK28_12535.
2) Acetoacetyl-[acp] => (3R)-3-Hydroxybutanoyl-[acyl-carrier protein]. (3R)-3-Hydroxybutanoyl-[acyl-carrier protein] + NADP+ <=> Acetoacetyl-[acp] + NADPH + H+ (R04533, EC 1.1.1.100). Catalysed by 3-oxoacyl-[acyl-carrier protein] reductase: PK28_02670, PK28_06535, PK28_06560, PK28_08195.
3) (3R)-3-Hydroxybutanoyl-[acyl-carrier protein] => But-2-enoyl-[acyl-carrier protein]. (3R)-3-Hydroxybutanoyl-[acyl-carrier protein] <=> But-2-enoyl-[acyl-carrier protein] + H2O (R04428, EC 4.2.1.59). Catalysed by UDP-3-O-[3-hydroxymyristoyl] N-acetylglucosamine deacetylase / 3-hydroxyacyl-[acyl-carrier-protein] dehydratase: PK28_09210.
4) But-2-enoyl-[acyl-carrier protein] => Butyryl-[acp]. Butyryl-[acp] + NAD+ <=> But-2-enoyl-[acyl-carrier protein] + NADH + H+ (R04429, EC 1.3.1.9). Catalysed by enoyl-[acyl-carrier protein] reductase I: PK28_05960. Alternatively: Butyryl-[acp] + NADP+ <=> But-2-enoyl-[acyl-carrier protein] + NADPH + H+ (R04430, EC 1.3.1.10). Catalysed by enoyl-[acyl-carrier protein] reductase I: PK28_05960.
5) Butyryl-[acp] + Malonyl-[acyl-carrier protein] => 3-Oxohexanoyl-[acp]. Butyryl-[acp] + Malonyl-[acyl-carrier protein] <=> 3-Oxohexanoyl-[acp] + CO2 + Acyl-carrier protein (R04952, EC 2.3.1.179). Catalysed by 3-oxoacyl-[acyl-carrier-protein] synthase II: PK28_05570, PK28_12535.
6) 3-Oxohexanoyl-[acp] => (3R)-3-Hydroxyhexanoyl-[acyl-carrier protein]. (3R)-3-Hydroxyhexanoyl-[acyl-carrier protein] + NADP+ <=> 3-Oxohexanoyl-[acp] + NADPH + H+ (R04953, EC 1.1.1.100). Catalysed by 3-oxoacyl-[acyl-carrier protein] reductase: PK28_02670, PK28_06535, PK28_06560, PK28_08195.
7) (3R)-3-Hydroxyhexanoyl-[acyl-carrier protein] => trans-Hex-2-enoyl-[acp]. (3R)-3-Hydroxyhexanoyl-[acyl-carrier protein] <=> trans-Hex-2-enoyl-[acp] + H2O (R04954, EC 4.2.1.59). Catalysed by UDP-3-O-[3-hydroxymyristoyl] N-acetylglucosamine deacetylase / 3-hydroxyacyl-[acyl-carrier-protein] dehydratase: PK28_09210.
8) trans-Hex-2-enoyl-[acp] => Hexanoyl-[acp]. Hexanoyl-[acp] + NAD+ <=> trans-Hex-2-enoyl-[acp] + NADH + H+ (R04955, EC 1.3.1.9). Catalysed by enoyl-[acyl-carrier protein] reductase I: PK28_05960. Alternatively: Hexanoyl-[acp] + NADP+ <=> trans-Hex-2-enoyl-[acp] + NADPH + H+ (R04956, EC 1.3.1.10). Catalysed by enoyl-[acyl-carrier protein] reductase I: PK28_05960.
9) Hexanoyl-[acp] + Malonyl-[acyl-carrier protein] => 3-Oxooctanoyl-[acp]. Hexanoyl-[acp] + Malonyl-[acyl-carrier protein] <=> 3-Oxooctanoyl-[acp] + CO2 + Acyl-carrier protein (R04957, EC 2.3.1.179). Catalysed by 3-oxoacyl-[acyl-carrier-protein] synthase II: PK28_05570, PK28_12535.
10) 3-Oxooctanoyl-[acp] => (3R)-3-Hydroxyoctanoyl-[acyl-carrier protein]. (3R)-3-Hydroxyoctanoyl-[acyl-carrier protein] + NADP+ <=> 3-Oxooctanoyl-[acp] + NADPH + H+ (R04536, EC 1.1.1.100). Catalysed by 3-oxoacyl-[acyl-carrier protein] reductase: PK28_02670, PK28_06535, PK28_06560, PK28_08195.
11) (3R)-3-Hydroxyoctanoyl-[acyl-carrier protein] => trans-Oct-2-enoyl-[acp]. (3R)-3-Hydroxyoctanoyl-[acyl-carrier protein] <=> trans-Oct-2-enoyl-[acp] + H2O (R04537, EC 4.2.1.59). Catalysed by UDP-3-O-[3-hydroxymyristoyl] N-acetylglucosamine deacetylase / 3-hydroxyacyl-[acyl-carrier-protein] dehydratase: PK28_09210.
12) trans-Oct-2-enoyl-[acp] => Octanoyl-[acp]. Octanoyl-[acp] + NAD+ <=> trans-Oct-2-enoyl-[acp] + NADH + H+ (R04958, EC 1.3.1.9). Catalysed by enoyl-[acyl-carrier protein] reductase I: PK28_05960. Alternatively: Octanoyl-[acp] + NADP+ <=> trans-Oct-2-enoyl-[acp] + NADPH + H+ (R04959, EC 1.3.1.10). Catalysed by enoyl-[acyl-carrier protein] reductase I: PK28_05960.
13) Octanoyl-[acp] + Malonyl-[acyl-carrier protein] => 3-Oxodecanoyl-[acp]. Octanoyl-[acp] + Malonyl-[acyl-carrier protein] <=> 3-Oxodecanoyl-[acp] + CO2 + Acyl-carrier protein (R04960, EC 2.3.1.179). Catalysed by 3-oxoacyl-[acyl-carrier-protein] synthase II: PK28_05570, PK28_12535.
14) 3-Oxodecanoyl-[acp] => (3R)-3-Hydroxydecanoyl-[acyl-carrier protein]. (3R)-3-Hydroxydecanoyl-[acyl-carrier protein] + NADP+ <=> 3-Oxodecanoyl-[acp] + NADPH (R04534, EC 1.1.1.100). Catalysed by 3-oxoacyl-[acyl-carrier protein] reductase: PK28_02670, PK28_06535, PK28_06560, PK28_08195.
15) (3R)-3-Hydroxydecanoyl-[acyl-carrier protein] => trans-Dec-2-enoyl-[acp]. (3R)-3-Hydroxydecanoyl-[acyl-carrier protein] <=> trans-Dec-2-enoyl-[acp] + H2O (R04535, EC 4.2.1.59). Catalysed by UDP-3-O-[3-hydroxymyristoyl] N-acetylglucosamine deacetylase / 3-hydroxyacyl-[acyl-carrier-protein] dehydratase: PK28_09210.
16) trans-Dec-2-enoyl-[acp] => Decanoyl-[acp]. Decanoyl-[acp] + NAD+ <=> trans-Dec-2-enoyl-[acp] + NADH + H+ (R04961, EC 1.3.1.9). Catalysed by enoyl-[acyl-carrier protein] reductase I: PK28_05960. Alternatively: Decanoyl-[acp] + NADP+ <=> trans-Dec-2-enoyl-[acp] + NADPH + H+ (R04962, EC 1.3.1.10). Catalysed by enoyl-[acyl-carrier protein] reductase I: PK28_05960.
17) Decanoyl-[acp] + Malonyl-[acyl-carrier protein] => 3-Oxododecanoyl-[acp]. Decanoyl-[acp] + Malonyl-[acyl-carrier protein] <=> 3-Oxododecanoyl-[acp] + CO2 + Acyl-carrier protein (R04963, EC 2.3.1.179). Catalysed by 3-oxoacyl-[acyl-carrier-protein] synthase II: PK28_05570, PK28_12535.
18) 3-Oxododecanoyl-[acp] => (3R)-3-Hydroxydodecanoyl-[acyl-carrier protein]. (3R)-3-Hydroxydodecanoyl-[acyl-carrier protein] + NADP+ <=> 3-Oxododecanoyl-[acp] + NADPH + H+ (R04964, EC 1.1.1.100). Catalysed by 3-oxoacyl-[acyl-carrier protein] reductase: PK28_02670, PK28_06535, PK28_06560, PK28_08195.
19) (3R)-3-Hydroxydodecanoyl-[acyl-carrier protein] => trans-Dodec-2-enoyl-[acp]. (3R)-3-Hydroxydodecanoyl-[acyl-carrier protein] <=> trans-Dodec-2-enoyl-[acp] + H2O (R04965, EC 4.2.1.59). Catalysed by UDP-3-O-[3-hydroxymyristoyl] N-acetylglucosamine deacetylase / 3-hydroxyacyl-[acyl-carrier-protein] dehydratase: PK28_09210.
20) trans-Dodec-2-enoyl-[acp] => Dodecanoyl-[acyl-carrier protein]. Dodecanoyl-[acyl-carrier protein] + NAD+ <=> trans-Dodec-2-enoyl-[acp] + NADH + H+ (R04724, EC 1.3.1.9). Catalysed by enoyl-[acyl-carrier protein] reductase I: PK28_05960. Alternatively: Dodecanoyl-[acyl-carrier protein] + NADP+ <=> trans-Dodec-2-enoyl-[acp] + NADPH + H+ (R04725, EC 1.3.1.10). Catalysed by enoyl-[acyl-carrier protein] reductase I: PK28_05960.
21) Dodecanoyl-[acyl-carrier protein] + Malonyl-[acyl-carrier protein] => 3-Oxotetradecanoyl-[acp]. Dodecanoyl-[acyl-carrier protein] + Malonyl-[acyl-carrier protein] <=> 3-Oxotetradecanoyl-[acp] + CO2 + Acyl-carrier protein (R04726, EC 2.3.1.179). Catalysed by 3-oxoacyl-[acyl-carrier-protein] synthase II: PK28_05570, PK28_12535.
22) 3-Oxotetradecanoyl-[acp] => (3R)-3-Hydroxytetradecanoyl-[acyl-carrier protein]. (3R)-3-Hydroxytetradecanoyl-[acyl-carrier protein] + NADP+ <=> 3-Oxotetradecanoyl-[acp] + NADPH + H+ (R04566, EC 1.1.1.100). Catalysed by 3-oxoacyl-[acyl-carrier protein] reductase: PK28_02670, PK28_06535, PK28_06560, PK28_08195.
23) (3R)-3-Hydroxytetradecanoyl-[acyl-carrier protein] => trans-Tetradec-2-enoyl-[acp]. (3R)-3-Hydroxytetradecanoyl-[acyl-carrier protein] <=> trans-Tetradec-2-enoyl-[acp] + H2O (R04568, EC 4.2.1.59). Catalysed by UDP-3-O-[3-hydroxymyristoyl] N-acetylglucosamine deacetylase / 3-hydroxyacyl-[acyl-carrier-protein] dehydratase: PK28_09210.
24) trans-Tetradec-2-enoyl-[acp] => Tetradecanoyl-[acp]. Tetradecanoyl-[acp] + NAD+ <=> trans-Tetradec-2-enoyl-[acp] + NADH + H+ (R04966, EC 1.3.1.9). Catalysed by enoyl-[acyl-carrier protein] reductase I: PK28_05960. Alternatively: Tetradecanoyl-[acp] + NADP+ <=> trans-Tetradec-2-enoyl-[acp] + NADPH + H+ (R04967, EC 1.3.1.10). Catalysed by enoyl-[acyl-carrier protein] reductase I: PK28_05960.
25) Tetradecanoyl-[acp] + Malonyl-[acyl-carrier protein] => 3-Oxohexadecanoyl-[acp]. Tetradecanoyl-[acp] + Malonyl-[acyl-carrier protein] <=> 3-Oxohexadecanoyl-[acp] + CO2 + Acyl-carrier protein (R04968, EC 2.3.1.179). Catalysed by 3-oxoacyl-[acyl-carrier-protein] synthase II: PK28_05570, PK28_12535.
26) 3-Oxohexadecanoyl-[acp] => (3R)-3-Hydroxypalmitoyl-[acyl-carrier protein]. (3R)-3-Hydroxypalmitoyl-[acyl-carrier protein] + NADP+ <=> 3-Oxohexadecanoyl-[acp] + NADPH + H+ (R04543, EC 1.1.1.100). Catalysed by 3-oxoacyl-[acyl-carrier protein] reductase: PK28_02670, PK28_06535, PK28_06560, PK28_08195.
27) (3R)-3-Hydroxypalmitoyl-[acyl-carrier protein] => trans-Hexadec-2-enoyl-[acp]. (3R)-3-Hydroxypalmitoyl-[acyl-carrier protein] <=> trans-Hexadec-2-enoyl-[acp] + H2O (R04544, EC 4.2.1.59). Catalysed by UDP-3-O-[3-hydroxymyristoyl] N-acetylglucosamine deacetylase / 3-hydroxyacyl-[acyl-carrier-protein] dehydratase: PK28_09210.
28) trans-Hexadec-2-enoyl-[acp] => Hexadecanoyl-[acp]. Hexadecanoyl-[acp] + NAD+ <=> trans-Hexadec-2-enoyl-[acp] + NADH + H+ (R04969, EC 1.3.1.9). Catalysed by enoyl-[acyl-carrier protein] reductase I: PK28_05960. Alternatively: Hexadecanoyl-[acp] + NADP+ <=> trans-Hexadec-2-enoyl-[acp] + NADPH + H+ (R04970, EC 1.3.1.10). Catalysed by enoyl-[acyl-carrier protein] reductase I: PK28_05960.

## beta-Oxidation (module M00087, partly present)
1) Palmitoyl-CoA => trans-Hexadec-2-enoyl-CoA. Reaction R01279. No gene is listed for this step.
2) trans-Hexadec-2-enoyl-CoA <=> (S)-3-Hydroxyhexadecanoyl-CoA. (S)-3-Hydroxyhexadecanoyl-CoA <=> trans-Hexadec-2-enoyl-CoA + H2O (R04738, EC 4.2.1.17). Catalysed by enoyl-CoA hydratase: PK28_09005.
3) (S)-3-Hydroxyhexadecanoyl-CoA <=> 3-Oxopalmitoyl-CoA. (S)-3-Hydroxyhexadecanoyl-CoA + NAD+ <=> 3-Oxopalmitoyl-CoA + NADH + H+ (R04737, EC 1.1.1.35). Catalysed by 3-hydroxyacyl-CoA dehydrogenase: PK28_03835.
4) 3-Oxopalmitoyl-CoA <=> Tetradecanoyl-CoA + Acetyl-CoA. Tetradecanoyl-CoA + Acetyl-CoA <=> CoA + 3-Oxopalmitoyl-CoA (R03991, EC 2.3.1.16). Catalysed by acetyl-CoA acyltransferase: PK28_03840.
5) Tetradecanoyl-CoA => trans-Tetradec-2-enoyl-CoA. Reaction R03990. No gene is listed for this step.
6) trans-Tetradec-2-enoyl-CoA <=> (S)-3-Hydroxytetradecanoyl-CoA. (S)-3-Hydroxytetradecanoyl-CoA <=> trans-Tetradec-2-enoyl-CoA + H2O (R04740, EC 4.2.1.17). Catalysed by enoyl-CoA hydratase: PK28_09005.
7) (S)-3-Hydroxytetradecanoyl-CoA <=> 3-Oxotetradecanoyl-CoA. (S)-3-Hydroxytetradecanoyl-CoA + NAD+ <=> 3-Oxotetradecanoyl-CoA + NADH (R04739, EC 1.1.1.35). Catalysed by 3-hydroxyacyl-CoA dehydrogenase: PK28_03835.
8) 3-Oxotetradecanoyl-CoA <=> Lauroyl-CoA + Acetyl-CoA. Lauroyl-CoA + Acetyl-CoA <=> CoA + 3-Oxotetradecanoyl-CoA (R03858, EC 2.3.1.16). Catalysed by acetyl-CoA acyltransferase: PK28_03840.
9) Lauroyl-CoA => 2-trans-Dodecenoyl-CoA. Reaction R03857. No gene is listed for this step.
10) 2-trans-Dodecenoyl-CoA <=> (S)-3-Hydroxydodecanoyl-CoA. (S)-3-Hydroxydodecanoyl-CoA <=> 2-trans-Dodecenoyl-CoA + H2O (R04170, EC 4.2.1.17). Catalysed by enoyl-CoA hydratase: PK28_09005.
11) (S)-3-Hydroxydodecanoyl-CoA <=> 3-Oxododecanoyl-CoA. (S)-3-Hydroxydodecanoyl-CoA + NAD+ <=> 3-Oxododecanoyl-CoA + NADH + H+ (R04741, EC 1.1.1.35). Catalysed by 3-hydroxyacyl-CoA dehydrogenase: PK28_03835.
12) 3-Oxododecanoyl-CoA <=> Decanoyl-CoA + Acetyl-CoA. Decanoyl-CoA + Acetyl-CoA <=> CoA + 3-Oxododecanoyl-CoA (R04742, EC 2.3.1.16). Catalysed by acetyl-CoA acyltransferase: PK28_03840.
13) Decanoyl-CoA => trans-Dec-2-enoyl-CoA. Reaction R04754. No gene is listed for this step.
14) trans-Dec-2-enoyl-CoA <=> (S)-Hydroxydecanoyl-CoA. (S)-Hydroxydecanoyl-CoA <=> trans-Dec-2-enoyl-CoA + H2O (R04744, EC 4.2.1.17). Catalysed by enoyl-CoA hydratase: PK28_09005.
15) (S)-Hydroxydecanoyl-CoA <=> 3-Oxodecanoyl-CoA. (S)-Hydroxydecanoyl-CoA + NAD+ <=> 3-Oxodecanoyl-CoA + NADH + H+ (R04743, EC 1.1.1.35). Catalysed by 3-hydroxyacyl-CoA dehydrogenase: PK28_03835.
16) 3-Oxodecanoyl-CoA <=> Octanoyl-CoA + Acetyl-CoA. Octanoyl-CoA + Acetyl-CoA <=> CoA + 3-Oxodecanoyl-CoA (R03778, EC 2.3.1.16). Catalysed by acetyl-CoA acyltransferase: PK28_03840.
17) Octanoyl-CoA => trans-Oct-2-enoyl-CoA. Reaction R03777. No gene is listed for this step.
18) trans-Oct-2-enoyl-CoA <=> (S)-3-Hydroxyoctanoyl-CoA. (S)-3-Hydroxyoctanoyl-CoA <=> trans-Oct-2-enoyl-CoA + H2O (R04746, EC 4.2.1.17). Catalysed by enoyl-CoA hydratase: PK28_09005.
19) (S)-3-Hydroxyoctanoyl-CoA <=> 3-Oxooctanoyl-CoA. (S)-3-Hydroxyoctanoyl-CoA + NAD+ <=> 3-Oxooctanoyl-CoA + NADH + H+ (R04745, EC 1.1.1.35). Catalysed by 3-hydroxyacyl-CoA dehydrogenase: PK28_03835.
20) 3-Oxooctanoyl-CoA <=> Hexanoyl-CoA + Acetyl-CoA. Hexanoyl-CoA + Acetyl-CoA <=> CoA + 3-Oxooctanoyl-CoA (R04747, EC 2.3.1.16). Catalysed by acetyl-CoA acyltransferase: PK28_03840.
21) Hexanoyl-CoA => trans-Hex-2-enoyl-CoA. Reaction R04751. No gene is listed for this step.
22) trans-Hex-2-enoyl-CoA <=> (S)-Hydroxyhexanoyl-CoA. (S)-Hydroxyhexanoyl-CoA <=> trans-Hex-2-enoyl-CoA + H2O (R04749, EC 4.2.1.17). Catalysed by enoyl-CoA hydratase: PK28_09005.
23) (S)-Hydroxyhexanoyl-CoA <=> 3-Oxohexanoyl-CoA. (S)-Hydroxyhexanoyl-CoA + NAD+ <=> 3-Oxohexanoyl-CoA + NADH + H+ (R04748, EC 1.1.1.35). Catalysed by 3-hydroxyacyl-CoA dehydrogenase: PK28_03835.
24) 3-Oxohexanoyl-CoA <=> Butanoyl-CoA + Acetyl-CoA. Acetyl-CoA + Butanoyl-CoA <=> CoA + 3-Oxohexanoyl-CoA (R01177, EC 2.3.1.16, 2.3.1.9). Catalysed by acetyl-CoA C-acetyltransferase: PK28_08655; acetyl-CoA acyltransferase: PK28_03840.
25) Butanoyl-CoA <=> Crotonoyl-CoA. Reaction R01175. No gene is listed for this step.
26) Crotonoyl-CoA <=> (S)-3-Hydroxybutanoyl-CoA. (S)-3-Hydroxybutanoyl-CoA <=> Crotonoyl-CoA + H2O (R03026, EC 4.2.1.17). Catalysed by enoyl-CoA hydratase: PK28_09005.
27) (S)-3-Hydroxybutanoyl-CoA <=> Acetoacetyl-CoA. (S)-3-Hydroxybutanoyl-CoA + NAD+ <=> Acetoacetyl-CoA + NADH + H+ (R01975, EC 1.1.1.35). Catalysed by 3-hydroxyacyl-CoA dehydrogenase: PK28_03835.
28) Acetoacetyl-CoA <=> Acetyl-CoA. 2 Acetyl-CoA <=> CoA + Acetoacetyl-CoA (R00238, EC 2.3.1.16, 2.3.1.9). Catalysed by acetyl-CoA C-acetyltransferase: PK28_08655; acetyl-CoA acyltransferase: PK28_03840.

## Fatty acid biosynthesis, initiation (module M00082, partly present)
1) Acetyl-CoA => Malonyl-CoA. ATP + Acetyl-CoA + HCO3- <=> ADP + Orthophosphate + Malonyl-CoA (R00742, EC 6.4.1.2). Catalysed by acetyl-CoA carboxylase, biotin carboxylase subunit: PK28_09975, PK28_11310; acetyl-CoA carboxylase carboxyl transferase subunit alpha: PK28_10890; acetyl-CoA carboxylase biotin carboxyl carrier protein: PK28_11305.
2) Malonyl-CoA => Malonyl-[acyl-carrier protein]. Malonyl-CoA + Acyl-carrier protein <=> CoA + Malonyl-[acyl-carrier protein] (R01626, EC 2.3.1.39). Catalysed by [acyl-carrier-protein] S-malonyltransferase: PK28_06995.
3) From the substrate of step 1: Acetyl-CoA => Acetyl-[acyl-carrier protein]. Reaction R01624. No gene is listed for this step.
4) Acetyl-[acyl-carrier protein] + Malonyl-[acyl-carrier protein] => Acetoacetyl-[acp]. Reaction R04355 (PK28_05570, PK28_12535), as in step 1 of module M00083.
  Alternative to steps 3-4: Acetyl-CoA + Malonyl-[acyl-carrier protein] => Acetoacetyl-[acp]. Acetyl-CoA + Malonyl-[acyl-carrier protein] <=> Acetoacetyl-[acp] + CoA + CO2 (R10707, EC 2.3.1.180). Catalysed by 3-oxoacyl-[acyl-carrier-protein] synthase III: PK28_03035, PK28_09725, PK28_15290.

## Further reactions
  Hexadecanoic acid => Palmitoyl-CoA. ATP + Hexadecanoic acid + CoA <=> AMP + Palmitoyl-CoA + Diphosphate (R01280, EC 6.2.1.3). Catalysed by long-chain-fatty-acid---CoA ligase: PK28_03825, PK28_07300.
  Hexadecanoyl-[acp] => 3-Oxostearoyl-[acp]. Hexadecanoyl-[acp] + Malonyl-[acyl-carrier protein] <=> 3-Oxostearoyl-[acp] + Acyl-carrier protein + CO2 (R07762, EC 2.3.1.179). Catalysed by 3-oxoacyl-[acyl-carrier-protein] synthase II: PK28_05570, PK28_12535.
  3-Oxostearoyl-[acp] => (3R)-3-Hydroxyoctadecanoyl-[acyl-carrier protein]. 3-Oxostearoyl-[acp] + NADPH + H+ <=> (3R)-3-Hydroxyoctadecanoyl-[acyl-carrier protein] + NADP+ (R07763, EC 1.1.1.100). Catalysed by 3-oxoacyl-[acyl-carrier protein] reductase: PK28_02670, PK28_06535, PK28_06560, PK28_08195.
  (2E)-Octadecenoyl-[acp] => Octadecanoyl-[acyl-carrier protein]. (2E)-Octadecenoyl-[acp] + NADH + H+ <=> Octadecanoyl-[acyl-carrier protein] + NAD+ (R07765, EC 1.3.1.9). Catalysed by enoyl-[acyl-carrier protein] reductase I: PK28_05960.
  Links Octadecanoyl-[acyl-carrier protein] and Oleoyl-[acyl-carrier protein]. Octadecanoyl-[acyl-carrier protein] + 2 Reduced ferredoxin + Oxygen + 2 H+ <=> Oleoyl-[acyl-carrier protein] + 2 Oxidized ferredoxin + 2 H2O (R03370, EC 1.14.19.2). Catalysed by acyl-[acyl-carrier protein] desaturase: PK28_08915.
  Links Stearoyl-CoA and Oleoyl-CoA. Stearoyl-CoA + 2 Ferrocytochrome b5 + Oxygen + 2 H+ <=> Oleoyl-CoA + 2 Ferricytochrome b5 + 2 H2O (R02222, EC 1.14.19.1). Catalysed by stearoyl-CoA desaturase (Delta-9 desaturase): PK28_14340.

## Modules complete in this genome
  beta-Oxidation, acyl-CoA synthesis (M00086)
  Fatty acid biosynthesis, elongation (M00083)

## Related pathways
  Citrate cycle (TCA cycle)
